A KEGG organism pathway
Organism: Mycobacterium avium subsp. paratuberculosis MAP4 (Prokaryotes > Bacteria > Actinomycetota > Mycobacterium)
Projected from a reference pathway through KEGG orthologs, so not all of it need apply to this organism.
Only part of this genome's gene assignments is listed here.

Reactions
OPC8-CoA => trans-2-Enoyl-OPC8-CoA. OPC8-CoA + FAD <=> trans-2-Enoyl-OPC8-CoA + FADH2 (R07888, EC 1.3.3.6). Catalysed by acyl-CoA oxidase: MAP4_1722.
3-Oxo-OPC8-CoA => OPC6-CoA. OPC6-CoA + Acetyl-CoA <=> CoA + 3-Oxo-OPC8-CoA (R07891, EC 2.3.1.16). Catalysed by acetyl-CoA acyltransferase: MAP4_0447, MAP4_0910, MAP4_1172, MAP4_1764, MAP4_3139, MAP4_3178.
OPC6-CoA => trans-2-Enoyl-OPC6-CoA. OPC6-CoA + FAD <=> trans-2-Enoyl-OPC6-CoA + FADH2 (R07892, EC 1.3.3.6). Catalysed by acyl-CoA oxidase: MAP4_1722.
3-Oxo-OPC6-CoA => OPC4-CoA. OPC4-CoA + Acetyl-CoA <=> CoA + 3-Oxo-OPC6-CoA (R07895, EC 2.3.1.16). Catalysed by acetyl-CoA acyltransferase: MAP4_0447, MAP4_0910, MAP4_1172, MAP4_1764, MAP4_3139, MAP4_3178.
OPC4-CoA => trans-2-Enoyl-OPC4-CoA. OPC4-CoA + FAD <=> trans-2-Enoyl-OPC4-CoA + FADH2 (R07896, EC 1.3.3.6). Catalysed by acyl-CoA oxidase: MAP4_1722.
3-Oxo-OPC4-CoA => (+)-7-Isojasmonic acid CoA. (+)-7-Isojasmonic acid CoA + Acetyl-CoA <=> CoA + 3-Oxo-OPC4-CoA (R07899, EC 2.3.1.16). Catalysed by acetyl-CoA acyltransferase: MAP4_0447, MAP4_0910, MAP4_1172, MAP4_1764, MAP4_3139, MAP4_3178.

The pathway described above: alpha-Linolenic acid metabolism - Mycobacterium avium subsp. paratuberculosis MAP4
KEGG pathway mao00592
Class: Metabolism > Lipid metabolism
